Nitrogen metabolism in Bacillus subtilis subsp subtilis str SMY
Subsystem of AGORA2 Bacillus subtilis subsp subtilis str SMY, a genome-scale metabolic model of Bacillus subtilis subsp subtilis str SMY, version 2.01. It holds 4 reactions and 2 genes.

- Nicotinamide adenine dinucleotide - reduced + 2 Nitric oxide + 2 O2 → proton + Nicotinamide adenine dinucleotide + 2 Nitrate in the cytosol. nitric oxide dioxygenase (EC 1.14.12.17), encoded by 535024.3.388_88.peg. MetaNetX MNXR3849.
- proton + Nicotinamide adenine dinucleotide - reduced + Nitrate → Water + Nicotinamide adenine dinucleotide + Nitrite in the cytosol. nitrate reductase NADH (EC 1.7.1.1), encoded by 535024.3.3548_34.peg.
- proton + Nicotinamide adenine dinucleotide phosphate - reduced + Nitrate → Water + Nicotinamide adenine dinucleotide phosphate + Nitrite in the cytosol. nitrate reductase NADPH (EC 1.7.1.3), encoded by 535024.3.3548_34.peg. MetaNetX MNXR6576.
- Nicotinamide adenine dinucleotide phosphate - reduced + 2 Nitric oxide + 2 O2 → proton + Nicotinamide adenine dinucleotide phosphate + 2 Nitrate in the cytosol. nitric oxide dioxygenase (EC 1.14.12.17), encoded by 535024.3.388_88.peg. MetaNetX MNXR3850.

Genes: 535024.3.388_88.peg, 535024.3.3548_34.peg